Nicotinate and nicotinamide metabolism - Pyrococcus furiosus COM1
KEGG pathway pfi00760
Organism: Pyrococcus furiosus COM1 (Prokaryotes > Archaea > Methanobacteriota > Pyrococcus)
Projected from a reference pathway through KEGG orthologs, so not all of it need apply to this organism.
Class: Metabolism > Metabolism of cofactors and vitamins

NAD biosynthesis, aspartate => quinolinate => NAD (module M00115, partly present)
1) L-Aspartate => Iminoaspartate. L-Aspartate + Oxygen <=> Iminoaspartate + Hydrogen peroxide (R00481, EC 1.4.3.16). Catalysed by L-aspartate oxidase: PFC_08700.
2) Iminoaspartate => Quinolinate. Quinolinate + 2 H2O + Orthophosphate <=> Iminoaspartate + Glycerone phosphate (R04292, EC 2.5.1.72). Catalysed by quinolinate synthase: PFC_08695.
3) Quinolinate => Nicotinate D-ribonucleotide. Nicotinate D-ribonucleotide + Diphosphate + CO2 <=> Quinolinate + 5-Phospho-alpha-D-ribose 1-diphosphate (R03348, EC 2.4.2.19). Catalysed by nicotinate-nucleotide pyrophosphorylase (carboxylating): PFC_08690.
4) Nicotinate D-ribonucleotide <=> Deamino-NAD+. ATP + Nicotinate D-ribonucleotide <=> Diphosphate + Deamino-NAD+ (R03005, EC 2.7.7.1). Catalysed by nicotinamide-nucleotide adenylyltransferase: PFC_01405.
5) Deamino-NAD+ => NAD+. ATP + Deamino-NAD+ + Ammonia <=> AMP + Diphosphate + NAD+ (R00189, EC 6.3.1.5). Catalysed by NAD+ synthase: PFC_07715.

Further reactions
- Maleic acid <=> Fumarate (R01087, EC 5.2.1.1). Catalysed by maleate isomerase: PFC_05935.
- Nicotinate D-ribonucleotide <=> Nicotinate. Nicotinate D-ribonucleotide + Diphosphate + ADP + Orthophosphate <=> Nicotinate + 5-Phospho-alpha-D-ribose 1-diphosphate + ATP + H2O + H+ (R01724, EC 6.3.4.21). Catalysed by nicotinate phosphoribosyltransferase: PFC_09065.
- Nicotinamide => Nicotinate. Nicotinamide + H2O <=> Nicotinate + Ammonia (R01268, EC 3.5.1.19). Catalysed by nicotinamidase/pyrazinamidase: PFC_04750.
- Nicotinamide D-ribonucleotide <=> NAD+. ATP + Nicotinamide D-ribonucleotide <=> Diphosphate + NAD+ (R00137, EC 2.7.7.1). Catalysed by nicotinamide-nucleotide adenylyltransferase: PFC_01405.
- NAD+ => NADP+. ATP + NAD+ <=> ADP + NADP+ (R00104, EC 2.7.1.23). Catalysed by NAD+ kinase: ppnK (PFC_04740).
- NAD+ => Nicotinamide. NAD+ + Histone N6-acetyl-L-lysine + H2O <=> Nicotinamide + Histone-L-lysine + O-Acetyl-ADP-ribose + H+ (R10633, EC 2.3.1.286). Catalysed by NAD-dependent protein deacetylase/lipoamidase: PFC_04995.
- NAD+ => Nicotinamide. NAD+ + Protein N6-acetyl-L-lysine + H2O <=> Nicotinamide + Protein lysine + O-Acetyl-ADP-ribose + H+ (R10634, EC 2.3.1.286). Catalysed by NAD-dependent protein deacetylase/lipoamidase: PFC_04995.
